Valine, leucine and isoleucine biosynthesis - Chlamydia trachomatis L2b/Canada2
KEGG pathway ctln00290
Organism: Chlamydia trachomatis L2b/Canada2 (Prokaryotes > Bacteria > Chlamydiota > Chlamydia)
Genes are placed on KEGG's reference pathway by orthology. The organism may not use every step.
Class: Metabolism > Amino acid metabolism

Reactions
- 3-Methyl-2-oxobutanoic acid => L-Valine. L-Valine + H2O + NAD+ <=> 3-Methyl-2-oxobutanoic acid + Ammonia + NADH + H+ (R01434, EC 1.4.1.9). Catalysed by leucine dehydrogenase: L2BCAN2_00820.
- (S)-3-Methyl-2-oxopentanoic acid => L-Isoleucine. L-Isoleucine + NAD+ + H2O <=> (S)-3-Methyl-2-oxopentanoic acid + Ammonia + NADH + H+ (R02196, EC 1.4.1.9). Catalysed by leucine dehydrogenase: L2BCAN2_00820.
- L-Leucine <=> 4-Methyl-2-oxopentanoate. L-Leucine + H2O + NAD+ <=> 4-Methyl-2-oxopentanoate + Ammonia + NADH + H+ (R01088, EC 1.4.1.9). Catalysed by leucine dehydrogenase: L2BCAN2_00820.
